One subsystem of simpleRev_recon3 (sysbiolux/ISB705MetabolicNetworkModeling), a genome-scale metabolic model of Homo sapiens: 2652 reactions and 291 genes (part 4 of 21).

331. taurohyocholic acid ABC bile acid transporter
   Water [cytosol] + Adenosine Triphosphate [cytosol] + Taurohyocholic acid; N-(3alpha,6alpha,7alpha-Trihydroxy-5beta-cholan-24-oyl)taurine [cytosol] => Proton [cytosol] + Adenosine Diphosphate [cytosol] + Orthophosphate [cytosol] + Taurohyocholic acid; N-(3alpha,6alpha,7alpha-Trihydroxy-5beta-cholan-24-oyl)taurine [extracellular space]
   Genes: ABCC3 or ABCB11 or ABCC3 or ABCC3 or ABCC2
   Evidence: PMID 25210150, 26579438
   Note: The bile salt export pump (BSEP; ABCB11) is the major transporter on the canalicular membrane of the hepatocytes.  Bile acids in the ileocyte are exported across the apical membrane by MRP2 and across the basolateral membrane by MRP3. Colonocytes also have the MRP3 transporter. Note that affinity of MRP3 for unglucuronidated BAs is low. AH

332. taurohyocholic acid transport via sodium cotransport
   2 Sodium [extracellular space] + Taurohyocholic acid; N-(3alpha,6alpha,7alpha-Trihydroxy-5beta-cholan-24-oyl)taurine [extracellular space] => 2 Sodium [cytosol] + Taurohyocholic acid; N-(3alpha,6alpha,7alpha-Trihydroxy-5beta-cholan-24-oyl)taurine [cytosol]
   Genes: (SLC10A1) or (SLC10A2)
   Evidence: PMID 25210150, 26579438
   Note: The Na+-taurocholic acid co-transporting polypeptide (NTCP; SLC10A1) is one of the main transporters on the sinusoidal membrane of the hepatocytes. The apical sodium dependent bile acid transporter (ASBT; SLC10A2) is the major transporter on the brush border membrane of  the ileal enterocyte. AH

333. Taurodeoxycholic acid 3-sulfate ABC bile acid transporter
   Water [cytosol] + Adenosine Triphosphate [cytosol] + Taurodeoxycholic acid 3-sulfate [cytosol] => Proton [cytosol] + Adenosine Diphosphate [cytosol] + Orthophosphate [cytosol] + Taurodeoxycholic acid 3-sulfate [extracellular space]
   Genes: ABCC3 or ABCC3 or ABCC3 or ABCC4 or ABCC2 or ABCG2
   Evidence: PMID 19131563, 25210150
   Note: Sulfated bile acids are excreted from the liver into systematic blood circulation via MRP3 or MRP4.In the enterocyte, they are released into the lumen by MRP2 or ABCG2

334. Taurochenodeoxycholic acid 3-sulfate ABC bile acid transporter
   Water [cytosol] + Adenosine Triphosphate [cytosol] + Taurochenodeoxycholic acid 3-sulfate [cytosol] => Proton [cytosol] + Adenosine Diphosphate [cytosol] + Orthophosphate [cytosol] + Taurochenodeoxycholic acid 3-sulfate [extracellular space]
   Genes: ABCC3 or ABCC3 or ABCC3 or ABCC4 or ABCC2 or ABCG2
   Evidence: PMID 19131563, 25210150
   Note: Sulfated bile acids are excreted from the liver into systematic blood circulation via MRP3 or MRP4.In the enterocyte, they are released into the lumen by MRP2 or ABCG2

335. Taurocholic acid 3-sulfate ABC bile acid transporter
   Water [cytosol] + Adenosine Triphosphate [cytosol] + Taurocholic acid 3-sulfate [cytosol] => Proton [cytosol] + Adenosine Diphosphate [cytosol] + Orthophosphate [cytosol] + Taurocholic acid 3-sulfate [extracellular space]
   Genes: ABCC3 or ABCC3 or ABCC3 or ABCC4 or ABCC2 or ABCG2
   Evidence: PMID 19131563, 25210150
   Note: Sulfated bile acids are excreted from the liver into systematic blood circulation via MRP3 or MRP4.In the enterocyte, they are released into the lumen by MRP2 or ABCG2

336. Lithocholic acid 3-sulfate ABC bile acid transporter
   Water [cytosol] + Adenosine Triphosphate [cytosol] + Lithocholic acid 3-sulfate [cytosol] => Proton [cytosol] + Adenosine Diphosphate [cytosol] + Orthophosphate [cytosol] + Lithocholic acid 3-sulfate [extracellular space]
   Genes: ABCC3 or ABCC3 or ABCC3 or ABCC4 or ABCC2 or ABCG2
   Evidence: PMID 19131563, 25210150
   Note: Sulfated bile acids are excreted from the liver into systematic blood circulation via MRP3 or MRP4.In the enterocyte, they are released into the lumen by MRP2 or ABCG2

337. Isocholic acid ABC bile acid transporter
   Water [cytosol] + Adenosine Triphosphate [cytosol] + Isochenodeoxycholic acid; 3beta,7alpha,12alpha-Trihydroxy-5beta-cholanic acid [cytosol] => Proton [cytosol] + Adenosine Diphosphate [cytosol] + Orthophosphate [cytosol] + Isochenodeoxycholic acid; 3beta,7alpha,12alpha-Trihydroxy-5beta-cholanic acid [extracellular space]
   Genes: ABCC3 or ABCB11 or ABCC3 or ABCC3 or ABCC2 or ABCC4
   Evidence: PMID 25210150, 26579438, 23506869
   Note: The bile salt export pump (BSEP; ABCB11) is the major transporter on the canalicular membrane of the hepatocytes.  MRP3 and MRP4 also contribute. Bile acids in the ileocyte are exported across the apical membrane by MRP2 and across the basolateral membrane by MRP3. Colonocytes also have the MRP3 transporter. Note that affinity of MRP3 for unglucuronidated BAs is low. AH

338. Isocholic acid transport via sodium cotransport
   2 Sodium [extracellular space] + Isochenodeoxycholic acid; 3beta,7alpha,12alpha-Trihydroxy-5beta-cholanic acid [extracellular space] => 2 Sodium [cytosol] + Isochenodeoxycholic acid; 3beta,7alpha,12alpha-Trihydroxy-5beta-cholanic acid [cytosol]
   Genes: (SLC10A1) or (SLC10A2)
   Evidence: PMID 25210150, 26579438
   Note: The Na+-taurocholic acid co-transporting polypeptide (NTCP; SLC10A1) is one of the main transporters on the sinusoidal membrane of the hepatocytes. The apical sodium dependent bile acid transporter (ASBT; SLC10A2) is the major transporter on the brush border membrane of  the ileal enterocyte. AH

339. Isochenodeoxycholic acid ABC bile acid transporter
   Water [cytosol] + Adenosine Triphosphate [cytosol] + Isochenodeoxycholic acid; 3beta,7alpha-Dihydroxy-5beta-cholanic acid [cytosol] => Proton [cytosol] + Adenosine Diphosphate [cytosol] + Orthophosphate [cytosol] + Isochenodeoxycholic acid; 3beta,7alpha-Dihydroxy-5beta-cholanic acid [extracellular space]
   Genes: ABCC3 or ABCB11 or ABCC3 or ABCC3 or ABCC2 or ABCC4
   Evidence: PMID 25210150, 26579438, 23506869
   Note: The bile salt export pump (BSEP; ABCB11) is the major transporter on the canalicular membrane of the hepatocytes.  MRP3 and MRP4 also contribute. Bile acids in the ileocyte are exported across the apical membrane by MRP2 and across the basolateral membrane by MRP3. Colonocytes also have the MRP3 transporter. Note that affinity of MRP3 for unglucuronidated BAs is low. AH

340. Isochenodeoxycholic acid transport via sodium cotransport
   2 Sodium [extracellular space] + Isochenodeoxycholic acid; 3beta,7alpha-Dihydroxy-5beta-cholanic acid [extracellular space] => 2 Sodium [cytosol] + Isochenodeoxycholic acid; 3beta,7alpha-Dihydroxy-5beta-cholanic acid [cytosol]
   Genes: (SLC10A1) or (SLC10A2)
   Evidence: PMID 25210150, 26579438
   Note: The Na+-taurocholic acid co-transporting polypeptide (NTCP; SLC10A1) is one of the main transporters on the sinusoidal membrane of the hepatocytes. The apical sodium dependent bile acid transporter (ASBT; SLC10A2) is the major transporter on the brush border membrane of  the ileal enterocyte. AH

341. hyocholic acid ABC bile acid transporter
   Water [cytosol] + Adenosine Triphosphate [cytosol] + Hyocholic acid; gamma-Muricholate [cytosol] => Proton [cytosol] + Adenosine Diphosphate [cytosol] + Orthophosphate [cytosol] + Hyocholic acid; gamma-Muricholate [extracellular space]
   Genes: ABCC3 or ABCB11 or ABCC3 or ABCC3 or ABCC2
   Evidence: PMID 25210150, 26579438
   Note: The bile salt export pump (BSEP; ABCB11) is the major transporter on the canalicular membrane of the hepatocytes.  Bile acids in the ileocyte are exported across the apical membrane by MRP2 and across the basolateral membrane by MRP3. Colonocytes also have the MRP3 transporter. Note that affinity of MRP3 for unglucuronidated BAs is low. AH

342. hyocholic acid transport via sodium cotransport
   2 Sodium [extracellular space] + Hyocholic acid; gamma-Muricholate [extracellular space] => 2 Sodium [cytosol] + Hyocholic acid; gamma-Muricholate [cytosol]
   Genes: (SLC10A1) or (SLC10A2)
   Evidence: PMID 25210150, 26579438
   Note: The Na+-taurocholic acid co-transporting polypeptide (NTCP; SLC10A1) is one of the main transporters on the sinusoidal membrane of the hepatocytes. The apical sodium dependent bile acid transporter (ASBT; SLC10A2) is the major transporter on the brush border membrane of  the ileal enterocyte. AH

343. Bile salt transport (hyocholic acid)
   Hyocholic acid; gamma-Muricholate [cytosol] => Hyocholic acid; gamma-Muricholate [endoplasmic reticulum]
   Evidence: PMID 15975683
   Note: Based on r0970 on VMH, which transports similar compound. AH

344. Resistance-Nodulation-Cell Division (Rnd) Tcdb:2.A.60.1.14
   Bicarbonate [cytosol] + Taurolithocholate [extracellular space] + Glutathionyl-Leuc4 [cytosol] => Bicarbonate [extracellular space] + Taurolithocholate [cytosol] + Glutathionyl-Leuc4 [extracellular space]
   Genes: SLCO1A2
   Evidence: PMID 11076394, 11076396, 14579113

345. Resistance-Nodulation-Cell Division (Rnd) Tcdb:2.A.60.1.14
   Bicarbonate [cytosol] + Taurolithocholate [extracellular space] + 1-(S-Glutathionyl)-2,4-Dinitrobenzene [cytosol] => Bicarbonate [extracellular space] + Taurolithocholate [cytosol] + 1-(S-Glutathionyl)-2,4-Dinitrobenzene [extracellular space]
   Genes: SLCO1A2
   Evidence: PMID 11076394, 11076396, 14579113

346. Resistance-Nodulation-Cell Division (Rnd) Tcdb:2.A.60.1.14
   Bicarbonate [cytosol] + Taurolithocholate [extracellular space] + S-Glutathionyl-Ethacrynic-Acid [cytosol] => Bicarbonate [extracellular space] + Taurolithocholate [cytosol] + S-Glutathionyl-Ethacrynic-Acid [extracellular space]
   Genes: SLCO1A2
   Evidence: PMID 11076394, 11076396, 14579113

347. Resistance-Nodulation-Cell Division (Rnd) Tcdb:2.A.60.1.14
   Bicarbonate [cytosol] + Glycolithocholate [extracellular space] + Glutathionyl-Leuc4 [cytosol] => Bicarbonate [extracellular space] + Glycolithocholate [cytosol] + Glutathionyl-Leuc4 [extracellular space]
   Genes: SLCO1A2
   Evidence: PMID 11076394, 11076396, 14579113

348. Resistance-Nodulation-Cell Division (Rnd) Tcdb:2.A.60.1.14
   Bicarbonate [cytosol] + Glycolithocholate [extracellular space] + 1-(S-Glutathionyl)-2,4-Dinitrobenzene [cytosol] => Bicarbonate [extracellular space] + Glycolithocholate [cytosol] + 1-(S-Glutathionyl)-2,4-Dinitrobenzene [extracellular space]
   Genes: SLCO1A2
   Evidence: PMID 11076394, 11076396, 14579113

349. Resistance-Nodulation-Cell Division (Rnd) Tcdb:2.A.60.1.14
   Bicarbonate [cytosol] + Glycolithocholate [extracellular space] + S-Glutathionyl-Ethacrynic-Acid [cytosol] => Bicarbonate [extracellular space] + Glycolithocholate [cytosol] + S-Glutathionyl-Ethacrynic-Acid [extracellular space]
   Genes: SLCO1A2
   Evidence: PMID 11076394, 11076396, 14579113

350. Resistance-Nodulation-Cell Division (Rnd) Tcdb:2.A.60.1.14
   Bicarbonate [cytosol] + 1-(S-Glutathionyl)-2,4-Dinitrobenzene [cytosol] + Ursodeoxycholate [extracellular space] => Bicarbonate [extracellular space] + 1-(S-Glutathionyl)-2,4-Dinitrobenzene [extracellular space] + Ursodeoxycholate [cytosol]
   Genes: SLCO1A2
   Evidence: PMID 11076394, 11076396, 14579113

351. Resistance-Nodulation-Cell Division (Rnd) Tcdb:2.A.60.1.14
   Bicarbonate [cytosol] + S-Glutathionyl-Ethacrynic-Acid [cytosol] + Ursodeoxycholate [extracellular space] => Bicarbonate [extracellular space] + S-Glutathionyl-Ethacrynic-Acid [extracellular space] + Ursodeoxycholate [cytosol]
   Genes: SLCO1A2
   Evidence: PMID 11076394, 11076396, 14579113

352. Resistance-Nodulation-Cell Division (Rnd) Tcdb:2.A.60.1.14
   Bicarbonate [cytosol] + Tauroursodeoxycholate [extracellular space] + Glutathionyl-Leuc4 [cytosol] => Bicarbonate [extracellular space] + Tauroursodeoxycholate [cytosol] + Glutathionyl-Leuc4 [extracellular space]
   Genes: SLCO1A2
   Evidence: PMID 11076394, 11076396, 14579113

353. Resistance-Nodulation-Cell Division (Rnd) Tcdb:2.A.60.1.14
   Bicarbonate [cytosol] + Tauroursodeoxycholate [extracellular space] + 1-(S-Glutathionyl)-2,4-Dinitrobenzene [cytosol] => Bicarbonate [extracellular space] + Tauroursodeoxycholate [cytosol] + 1-(S-Glutathionyl)-2,4-Dinitrobenzene [extracellular space]
   Genes: SLCO1A2
   Evidence: PMID 11076394, 11076396, 14579113

354. Resistance-Nodulation-Cell Division (Rnd) Tcdb:2.A.60.1.14
   Bicarbonate [cytosol] + Tauroursodeoxycholate [extracellular space] + S-Glutathionyl-Ethacrynic-Acid [cytosol] => Bicarbonate [extracellular space] + Tauroursodeoxycholate [cytosol] + S-Glutathionyl-Ethacrynic-Acid [extracellular space]
   Genes: SLCO1A2
   Evidence: PMID 11076394, 11076396, 14579113

355. Resistance-Nodulation-Cell Division (Rnd) Tcdb:2.A.60.1.14
   Bicarbonate [cytosol] + Glycoursodeoxycholate [extracellular space] + Glutathionyl-Leuc4 [cytosol] => Bicarbonate [extracellular space] + Glycoursodeoxycholate [cytosol] + Glutathionyl-Leuc4 [extracellular space]
   Genes: SLCO1A2
   Evidence: PMID 11076394, 11076396, 14579113

356. Resistance-Nodulation-Cell Division (Rnd) Tcdb:2.A.60.1.14
   Bicarbonate [cytosol] + Glycoursodeoxycholate [extracellular space] + 1-(S-Glutathionyl)-2,4-Dinitrobenzene [cytosol] => Bicarbonate [extracellular space] + Glycoursodeoxycholate [cytosol] + 1-(S-Glutathionyl)-2,4-Dinitrobenzene [extracellular space]
   Genes: SLCO1A2
   Evidence: PMID 11076394, 11076396, 14579113

357. Resistance-Nodulation-Cell Division (Rnd) Tcdb:2.A.60.1.14
   Bicarbonate [cytosol] + Glycoursodeoxycholate [extracellular space] + S-Glutathionyl-Ethacrynic-Acid [cytosol] => Bicarbonate [extracellular space] + Glycoursodeoxycholate [cytosol] + S-Glutathionyl-Ethacrynic-Acid [extracellular space]
   Genes: SLCO1A2
   Evidence: PMID 11076394, 11076396, 14579113

358. Resistance-Nodulation-Cell Division (Rnd) Tcdb:2.A.60.1.14
   Bicarbonate [cytosol] + Glutathionyl-Leuc4 [cytosol] + Sulfoglycolithocholate [extracellular space] => Bicarbonate [extracellular space] + Glutathionyl-Leuc4 [extracellular space] + Sulfoglycolithocholate [cytosol]
   Genes: SLCO1A2
   Evidence: PMID 11076394, 11076396, 14579113

359. Resistance-Nodulation-Cell Division (Rnd) Tcdb:2.A.60.1.14
   Bicarbonate [cytosol] + 1-(S-Glutathionyl)-2,4-Dinitrobenzene [cytosol] + Sulfoglycolithocholate [extracellular space] => Bicarbonate [extracellular space] + 1-(S-Glutathionyl)-2,4-Dinitrobenzene [extracellular space] + Sulfoglycolithocholate [cytosol]
   Genes: SLCO1A2
   Evidence: PMID 11076394, 11076396, 14579113

360. Resistance-Nodulation-Cell Division (Rnd) Tcdb:2.A.60.1.14
   Bicarbonate [cytosol] + S-Glutathionyl-Ethacrynic-Acid [cytosol] + Sulfoglycolithocholate [extracellular space] => Bicarbonate [extracellular space] + S-Glutathionyl-Ethacrynic-Acid [extracellular space] + Sulfoglycolithocholate [cytosol]
   Genes: SLCO1A2
   Evidence: PMID 11076394, 11076396, 14579113

361. Resistance-Nodulation-Cell Division (Rnd) Tcdb:2.A.60.1.14
   Bicarbonate [cytosol] + Glutathionyl-Leuc4 [cytosol] + Sulfotaurolithocholate [extracellular space] => Bicarbonate [extracellular space] + Glutathionyl-Leuc4 [extracellular space] + Sulfotaurolithocholate [cytosol]
   Genes: SLCO1A2
   Evidence: PMID 11076394, 11076396, 14579113

362. Resistance-Nodulation-Cell Division (Rnd) Tcdb:2.A.60.1.14
   Bicarbonate [cytosol] + 1-(S-Glutathionyl)-2,4-Dinitrobenzene [cytosol] + Sulfotaurolithocholate [extracellular space] => Bicarbonate [extracellular space] + 1-(S-Glutathionyl)-2,4-Dinitrobenzene [extracellular space] + Sulfotaurolithocholate [cytosol]
   Genes: SLCO1A2
   Evidence: PMID 11076394, 11076396, 14579113

363. Resistance-Nodulation-Cell Division (Rnd) Tcdb:2.A.60.1.14
   Bicarbonate [cytosol] + S-Glutathionyl-Ethacrynic-Acid [cytosol] + Sulfotaurolithocholate [extracellular space] => Bicarbonate [extracellular space] + S-Glutathionyl-Ethacrynic-Acid [extracellular space] + Sulfotaurolithocholate [cytosol]
   Genes: SLCO1A2
   Evidence: PMID 11076394, 11076396, 14579113

364. Resistance-Nodulation-Cell Division (Rnd) Tcdb:2.A.60.1.14
   Bicarbonate [cytosol] + Sulfochenodeoxycholate [extracellular space] + Glutathionyl-Leuc4 [cytosol] => Bicarbonate [extracellular space] + Sulfochenodeoxycholate [cytosol] + Glutathionyl-Leuc4 [extracellular space]
   Genes: SLCO1A2
   Evidence: PMID 11076394, 11076396, 14579113

365. Resistance-Nodulation-Cell Division (Rnd) Tcdb:2.A.60.1.14
   Bicarbonate [cytosol] + Sulfochenodeoxycholate [extracellular space] + 1-(S-Glutathionyl)-2,4-Dinitrobenzene [cytosol] => Bicarbonate [extracellular space] + Sulfochenodeoxycholate [cytosol] + 1-(S-Glutathionyl)-2,4-Dinitrobenzene [extracellular space]
   Genes: SLCO1A2
   Evidence: PMID 11076394, 11076396, 14579113

366. Resistance-Nodulation-Cell Division (Rnd) Tcdb:2.A.60.1.14
   Bicarbonate [cytosol] + Sulfochenodeoxycholate [extracellular space] + S-Glutathionyl-Ethacrynic-Acid [cytosol] => Bicarbonate [extracellular space] + Sulfochenodeoxycholate [cytosol] + S-Glutathionyl-Ethacrynic-Acid [extracellular space]
   Genes: SLCO1A2
   Evidence: PMID 11076394, 11076396, 14579113

367. Resistance-Nodulation-Cell Division (Rnd) Tcdb:2.A.60.1.14
   Bicarbonate [cytosol] + Bilirubin [extracellular space] + Glutathionyl-Leuc4 [cytosol] => Bicarbonate [extracellular space] + Bilirubin [cytosol] + Glutathionyl-Leuc4 [extracellular space]
   Genes: SLCO1A2
   Evidence: PMID 11076396, 14579113

368. Resistance-Nodulation-Cell Division (Rnd) Tcdb:2.A.60.1.14
   Bicarbonate [cytosol] + Bilirubin [extracellular space] + 1-(S-Glutathionyl)-2,4-Dinitrobenzene [cytosol] => Bicarbonate [extracellular space] + Bilirubin [cytosol] + 1-(S-Glutathionyl)-2,4-Dinitrobenzene [extracellular space]
   Genes: SLCO1A2
   Evidence: PMID 11076396, 14579113

369. Resistance-Nodulation-Cell Division (Rnd) Tcdb:2.A.60.1.14
   Bicarbonate [cytosol] + Bilirubin [extracellular space] + S-Glutathionyl-Ethacrynic-Acid [cytosol] => Bicarbonate [extracellular space] + Bilirubin [cytosol] + S-Glutathionyl-Ethacrynic-Acid [extracellular space]
   Genes: SLCO1A2
   Evidence: PMID 11076396, 14579113

370. Resistance-Nodulation-Cell Division (Rnd) Tcdb:2.A.60.1.14
   Bicarbonate [cytosol] + L-Thyroxine [extracellular space] + Glutathionyl-Leuc4 [cytosol] => Bicarbonate [extracellular space] + L-Thyroxine [cytosol] + Glutathionyl-Leuc4 [extracellular space]
   Genes: SLCO1A2
   Evidence: PMID 11076396, 14579113

371. T4 Transport via Facilitated Diffusion
   L-Thyroxine [extracellular space] <=> L-Thyroxine [cytosol]
   Genes: SLC16A2
   Evidence: PMID 12871948, 7981683

372. Resistance-Nodulation-Cell Division (Rnd) Tcdb:2.A.60.1.14
   Bicarbonate [cytosol] + L-Thyroxine [extracellular space] + 1-(S-Glutathionyl)-2,4-Dinitrobenzene [cytosol] => Bicarbonate [extracellular space] + L-Thyroxine [cytosol] + 1-(S-Glutathionyl)-2,4-Dinitrobenzene [extracellular space]
   Genes: SLCO1A2
   Evidence: PMID 11076396, 14579113

373. Resistance-Nodulation-Cell Division (Rnd) Tcdb:2.A.60.1.14
   Bicarbonate [cytosol] + L-Thyroxine [extracellular space] + S-Glutathionyl-Ethacrynic-Acid [cytosol] => Bicarbonate [extracellular space] + L-Thyroxine [cytosol] + S-Glutathionyl-Ethacrynic-Acid [extracellular space]
   Genes: SLCO1A2
   Evidence: PMID 11076396, 14579113

374. Resistance-Nodulation-Cell Division (Rnd) Tcdb:2.A.60.1.14
   Bicarbonate [cytosol] + 3,3,5-Triiodo-L-Thyronine [extracellular space] + Glutathionyl-Leuc4 [cytosol] => Bicarbonate [extracellular space] + 3,3,5-Triiodo-L-Thyronine [cytosol] + Glutathionyl-Leuc4 [extracellular space]
   Genes: SLCO1A2
   Evidence: PMID 11076396, 14579113

375. T3 Transport via Facilitated Diffusion
   3,3,5-Triiodo-L-Thyronine [extracellular space] <=> 3,3,5-Triiodo-L-Thyronine [cytosol]
   Genes: SLC16A2
   Evidence: PMID 12871948, 7981683

376. Resistance-Nodulation-Cell Division (Rnd) Tcdb:2.A.60.1.14
   Bicarbonate [cytosol] + 3,3,5-Triiodo-L-Thyronine [extracellular space] + 1-(S-Glutathionyl)-2,4-Dinitrobenzene [cytosol] => Bicarbonate [extracellular space] + 3,3,5-Triiodo-L-Thyronine [cytosol] + 1-(S-Glutathionyl)-2,4-Dinitrobenzene [extracellular space]
   Genes: SLCO1A2
   Evidence: PMID 11076396, 14579113

377. Resistance-Nodulation-Cell Division (Rnd) Tcdb:2.A.60.1.14
   Bicarbonate [cytosol] + 3,3,5-Triiodo-L-Thyronine [extracellular space] + S-Glutathionyl-Ethacrynic-Acid [cytosol] => Bicarbonate [extracellular space] + 3,3,5-Triiodo-L-Thyronine [cytosol] + S-Glutathionyl-Ethacrynic-Acid [extracellular space]
   Genes: SLCO1A2
   Evidence: PMID 11076396, 14579113

378. Resistance-Nodulation-Cell Division (Rnd) Tcdb:2.A.60.1.14
   Bicarbonate [cytosol] + Glutathionyl-Leuc4 [cytosol] + 3,3',5'-Triiodothyronine [extracellular space] => Bicarbonate [extracellular space] + Glutathionyl-Leuc4 [extracellular space] + 3,3',5'-Triiodothyronine [cytosol]
   Genes: SLCO1A2
   Evidence: PMID 11076396, 14579113

379. Resistance-Nodulation-Cell Division (Rnd) Tcdb:2.A.60.1.14
   Bicarbonate [cytosol] + 1-(S-Glutathionyl)-2,4-Dinitrobenzene [cytosol] + 3,3',5'-Triiodothyronine [extracellular space] => Bicarbonate [extracellular space] + 1-(S-Glutathionyl)-2,4-Dinitrobenzene [extracellular space] + 3,3',5'-Triiodothyronine [cytosol]
   Genes: SLCO1A2
   Evidence: PMID 11076396, 14579113

380. Resistance-Nodulation-Cell Division (Rnd) Tcdb:2.A.60.1.14
   Bicarbonate [cytosol] + S-Glutathionyl-Ethacrynic-Acid [cytosol] + 3,3',5'-Triiodothyronine [extracellular space] => Bicarbonate [extracellular space] + S-Glutathionyl-Ethacrynic-Acid [extracellular space] + 3,3',5'-Triiodothyronine [cytosol]
   Genes: SLCO1A2
   Evidence: PMID 11076396, 14579113

381. Resistance-Nodulation-Cell Division (Rnd) Tcdb:2.A.60.1.14
   Bicarbonate [cytosol] + Prostaglandin E2 [extracellular space] + Glutathionyl-Leuc4 [cytosol] => Bicarbonate [extracellular space] + Prostaglandin E2 [cytosol] + Glutathionyl-Leuc4 [extracellular space]
   Genes: SLCO1A2
   Evidence: PMID 11076396, 14579113

382. Prostaglandin Uniport
   Prostaglandin E2 [extracellular space] <=> Prostaglandin E2 [cytosol]
   Genes: SLC22A2 or SLC22A2 or SLC22A1
   Evidence: PMID 12827517, 12883891, 9187257
   Note: electrogenic, Na indepdendent & rev NJ

383. Prostaglandine E2 Transport (ATP-Dependent)
   Water [cytosol] + Adenosine Triphosphate [cytosol] + Prostaglandin E2 [cytosol] => Proton [cytosol] + Adenosine Diphosphate [cytosol] + Orthophosphate [cytosol] + Prostaglandin E2 [extracellular space]
   Genes: ABCC4
   Evidence: PMID 11447229, 12637526, 12835412

384. Resistance-Nodulation-Cell Division (Rnd) Tcdb:2.A.60.1.14
   Bicarbonate [cytosol] + Prostaglandin E2 [extracellular space] + 1-(S-Glutathionyl)-2,4-Dinitrobenzene [cytosol] => Bicarbonate [extracellular space] + Prostaglandin E2 [cytosol] + 1-(S-Glutathionyl)-2,4-Dinitrobenzene [extracellular space]
   Genes: SLCO1A2
   Evidence: PMID 11076396, 14579113

385. Resistance-Nodulation-Cell Division (Rnd) Tcdb:2.A.60.1.14
   Bicarbonate [cytosol] + Prostaglandin E2 [extracellular space] + S-Glutathionyl-Ethacrynic-Acid [cytosol] => Bicarbonate [extracellular space] + Prostaglandin E2 [cytosol] + S-Glutathionyl-Ethacrynic-Acid [extracellular space]
   Genes: SLCO1A2
   Evidence: PMID 11076396, 14579113

386. Resistance-Nodulation-Cell Division (Rnd) Tcdb:2.A.60.1.5
   Bicarbonate [cytosol] + Arachidonate [extracellular space] + S-Glutathionyl-Ethacrynic-Acid [cytosol] => Bicarbonate [extracellular space] + Arachidonate [cytosol] + S-Glutathionyl-Ethacrynic-Acid [extracellular space]
   Genes: SLCO1B1
   Evidence: PMID 11076396, 14579113

387. Resistance-Nodulation-Cell Division (Rnd) Tcdb:2.A.60.1.5
   Bicarbonate [cytosol] + Leukotriene C4 [extracellular space] + Glutathionyl-Leuc4 [cytosol] => Bicarbonate [extracellular space] + Leukotriene C4 [cytosol] + Glutathionyl-Leuc4 [extracellular space]
   Genes: SLCO1B1
   Evidence: PMID 11076396, 14579113

388. Organic Anion Transporter 5 Utilized Transport
   Leukotriene C4 [extracellular space] <=> Leukotriene C4 [cytosol]
   Genes: SLC22A10
   Evidence: PMID 11023036, 12739169, 12856180, 12883891, 1554704, 18021224, 4553030, 793184, 8725559, 8781017

389. Resistance-Nodulation-Cell Division (Rnd) Tcdb:2.A.60.1.5
   Bicarbonate [cytosol] + Leukotriene C4 [extracellular space] + 1-(S-Glutathionyl)-2,4-Dinitrobenzene [cytosol] => Bicarbonate [extracellular space] + Leukotriene C4 [cytosol] + 1-(S-Glutathionyl)-2,4-Dinitrobenzene [extracellular space]
   Genes: SLCO1B1
   Evidence: PMID 11076396, 14579113

390. Resistance-Nodulation-Cell Division (Rnd) Tcdb:2.A.60.1.5
   Bicarbonate [cytosol] + Leukotriene C4 [extracellular space] + S-Glutathionyl-Ethacrynic-Acid [cytosol] => Bicarbonate [extracellular space] + Leukotriene C4 [cytosol] + S-Glutathionyl-Ethacrynic-Acid [extracellular space]
   Genes: SLCO1B1
   Evidence: PMID 11076396, 14579113

391. Resistance-Nodulation-Cell Division (Rnd) Tcdb:2.A.60.1.5
   Bicarbonate [cytosol] + Estrone 3-Sulfate [extracellular space] + 1-(S-Glutathionyl)-2,4-Dinitrobenzene [cytosol] => Bicarbonate [extracellular space] + Estrone 3-Sulfate [cytosol] + 1-(S-Glutathionyl)-2,4-Dinitrobenzene [extracellular space]
   Genes: SLCO1B1
   Evidence: PMID 11076396, 14579113

392. Resistance-Nodulation-Cell Division (Rnd) Tcdb:2.A.60.1.5
   Bicarbonate [cytosol] + Estrone 3-Sulfate [extracellular space] + S-Glutathionyl-Ethacrynic-Acid [cytosol] => Bicarbonate [extracellular space] + Estrone 3-Sulfate [cytosol] + S-Glutathionyl-Ethacrynic-Acid [extracellular space]
   Genes: SLCO1B1
   Evidence: PMID 11076396, 14579113

393. Resistance-Nodulation-Cell Division (Rnd) Tcdb:2.A.60.1.5
   Bicarbonate [cytosol] + 3Beta-Hydroxyandrost-5-En-17-One 3-Sulfate [extracellular space] + 1-(S-Glutathionyl)-2,4-Dinitrobenzene [cytosol] => Bicarbonate [extracellular space] + 3Beta-Hydroxyandrost-5-En-17-One 3-Sulfate [cytosol] + 1-(S-Glutathionyl)-2,4-Dinitrobenzene [extracellular space]
   Genes: SLCO1B1
   Evidence: PMID 11076396, 14579113

394. Resistance-Nodulation-Cell Division (Rnd) Tcdb:2.A.60.1.5
   Bicarbonate [cytosol] + 3Beta-Hydroxyandrost-5-En-17-One 3-Sulfate [extracellular space] + S-Glutathionyl-Ethacrynic-Acid [cytosol] => Bicarbonate [extracellular space] + 3Beta-Hydroxyandrost-5-En-17-One 3-Sulfate [cytosol] + S-Glutathionyl-Ethacrynic-Acid [extracellular space]
   Genes: SLCO1B1
   Evidence: PMID 11076396, 14579113

395. Resistance-Nodulation-Cell Division (Rnd) Tcdb:2.A.60.1.5
   Bicarbonate [cytosol] + Bis(Beta-Glucosyluronate)Bilirubin [extracellular space] + Glutathionyl-Leuc4 [cytosol] => Bicarbonate [extracellular space] + Bis(Beta-Glucosyluronate)Bilirubin [cytosol] + Glutathionyl-Leuc4 [extracellular space]
   Genes: SLCO1B1
   Evidence: PMID 11076396, 14579113

396. Resistance-Nodulation-Cell Division (Rnd) Tcdb:2.A.60.1.5
   Bicarbonate [cytosol] + Bis(Beta-Glucosyluronate)Bilirubin [extracellular space] + 1-(S-Glutathionyl)-2,4-Dinitrobenzene [cytosol] => Bicarbonate [extracellular space] + Bis(Beta-Glucosyluronate)Bilirubin [cytosol] + 1-(S-Glutathionyl)-2,4-Dinitrobenzene [extracellular space]
   Genes: SLCO1B1
   Evidence: PMID 11076396, 14579113

397. Resistance-Nodulation-Cell Division (Rnd) Tcdb:2.A.60.1.5
   Bicarbonate [cytosol] + Bis(Beta-Glucosyluronate)Bilirubin [extracellular space] + S-Glutathionyl-Ethacrynic-Acid [cytosol] => Bicarbonate [extracellular space] + Bis(Beta-Glucosyluronate)Bilirubin [cytosol] + S-Glutathionyl-Ethacrynic-Acid [extracellular space]
   Genes: SLCO1B1
   Evidence: PMID 11076396, 14579113

398. Bile Acid Intracellular Transport
   Taurochenodeoxycholate [extracellular space] <=> Taurochenodeoxycholate [cytosol]
   Note: unknown mechanism, however bile acids need to be secreted out of the cell NJ

399. ATP-Binding Cassette (ABC) Tcdb:3.A.1.201.2
   Water [cytosol] + Adenosine Triphosphate [cytosol] + Taurochenodeoxycholate [cytosol] => Proton [cytosol] + Adenosine Diphosphate [cytosol] + Orthophosphate [cytosol] + Taurochenodeoxycholate [extracellular space]
   Genes: ABCB11
   Evidence: PMID 15297262, 17416343

400. Glycoside-Pentoside-Hexuronide (Gph):Cation Symporter Tcdb:2.A.28.1.1
   2 Sodium [extracellular space] + Taurochenodeoxycholate [extracellular space] => 2 Sodium [cytosol] + Taurochenodeoxycholate [cytosol]
   Genes: SLC10A1
   Evidence: PMID 11076396, 11819755, 17404808, 6384004

401. Transport of 5-Hydroxyindoleacetate
   Sulfate [cytosol] + 5-Hydroxyindoleacetate [extracellular space] <=> 5-Hydroxyindoleacetate [cytosol] + Sulfate [extracellular space]
   Genes: SLC4A1

402. Transport of Quinolinic Acid
   Sulfate [cytosol] + Quinolinic Acid [extracellular space] <=> Quinolinic Acid [cytosol] + Sulfate [extracellular space]
   Genes: SLC22A6

403. Transport of Methylmalonate, Antiport with Sulphate
   Sulfate [extracellular space] + Methylmalonate [cytosol] <=> Sulfate [cytosol] + Methylmalonate [extracellular space]
   Evidence: PMID 18213522
   Note: In agreement with these observations, brain mitochondrial swelling experiments indicate that MMA is an important inhibitor of succinate transport by the dicarboxylate carrier.

404. Transport of Methylmalonate, Antiport with Sulphite
   Methylmalonate [cytosol] + Sulfite [extracellular space] <=> Sulfite [cytosol] + Methylmalonate [extracellular space]
   Evidence: PMID 18213522
   Note: In agreement with these observations, brain mitochondrial swelling experiments indicate that MMA is an important inhibitor of succinate transport by the dicarboxylate carrier.

405. Transport of Methylmalonate, Antiport with Thio-Sulphate
   Thiosulfate [extracellular space] + Methylmalonate [cytosol] <=> Thiosulfate [cytosol] + Methylmalonate [extracellular space]
   Evidence: PMID 18213522
   Note: In agreement with these observations, brain mitochondrial swelling experiments indicate that MMA is an important inhibitor of succinate transport by the dicarboxylate carrier.

406. Transport of Methylmalonate, Antiport with Phsophate
   Orthophosphate [extracellular space] + Methylmalonate [cytosol] <=> Orthophosphate [cytosol] + Methylmalonate [extracellular space]
   Evidence: PMID 18213522
   Note: In agreement with these observations, brain mitochondrial swelling experiments indicate that MMA is an important inhibitor of succinate transport by the dicarboxylate carrier.

407. Thiosulfate Transport via Sodium Symport
   3 Sodium [extracellular space] + Thiosulfate [extracellular space] <=> 3 Sodium [cytosol] + Thiosulfate [cytosol]
   Genes: SLC13A1
   Evidence: PMID 10811962, 11161786

408. HMR 3951
   Sodium [cytosol] + Sulfite [cytosol] <=> Sodium [extracellular space] + Sulfite [extracellular space]

409. HMR_7700
   3 Sodium [extracellular space] + Sulfate [extracellular space] => 3 Sodium [cytosol] + Sulfate [cytosol]
   Genes: SLC13A1

410. HMR_9590
   2 Proton [extracellular space] + Sulfate [extracellular space] => 2 Proton [cytosol] + Sulfate [cytosol]
   Genes: SLC26A1 or SLC26A2

411. Ursodeoxycholic acid transport via sodium cotransport
   2 Sodium [extracellular space] + Ursodeoxycholate [extracellular space] => 2 Sodium [cytosol] + Ursodeoxycholate [cytosol]
   Genes: (SLC10A1) or (SLC10A2)
   Evidence: PMID 25210150, 26579438
   Note: The Na+-taurocholic acid co-transporting polypeptide (NTCP; SLC10A1) is one of the main transporters on the sinusoidal membrane of the hepatocytes. The apical sodium dependent bile acid transporter (ASBT; SLC10A2) is the major transporter on the brush border membrane of  the ileal enterocyte. AH

412. Organic Anion Transporter 5 Utilized Transport
   Prostaglandin I2 [extracellular space] <=> Prostaglandin I2 [cytosol]
   Genes: SLC22A10
   Evidence: PMID 11023036, 12739169, 12856180, 12883891, 1554704, 18021224, 4553030, 793184, 8725559, 8781017

413. Formation of Prostaglandin I2
   Prostaglandin I2 <=> 15-Keto-Prostaglandin F2A  (cytosol)
   Evidence: PMID 21962087
   Note: smiley solution for gap filling. Removed water from reactant side for mass balance.

414. Transport of 15-Keto-Prostaglandin F2A, Lactate Antiport
   (S)-Lactate [extracellular space] + 15-Keto-Prostaglandin F2A [cytosol] <=> (S)-Lactate [cytosol] + 15-Keto-Prostaglandin F2A [extracellular space]
   Evidence: PMID 11997326

415. Major Facilitator (Mfs) Tcdb:2.A.1.13.1
   (S)-Lactate [cytosol] + Pyruvate [extracellular space] <=> Pyruvate [cytosol] + (S)-Lactate [extracellular space]
   Genes: SLC16A1
   Evidence: PMID 12739169

416. Major Facilitator (Mfs) Tcdb:2.A.1.13.1
   2-Oxoglutarate [extracellular space] + (S)-Lactate [cytosol] <=> 2-Oxoglutarate [cytosol] + (S)-Lactate [extracellular space]
   Genes: SLC16A1
   Evidence: PMID 12739169

417. Major Facilitator (Mfs) Tcdb:2.A.1.13.1
   2-Oxoglutarate [extracellular space] + Butyrate [cytosol] <=> 2-Oxoglutarate [cytosol] + Butyrate [extracellular space]
   Genes: SLC16A1
   Evidence: PMID 12739169

418. Major Facilitator (Mfs) Tcdb:2.A.1.13.1
   2-Oxoglutarate [extracellular space] + All-Trans-Retinoate [cytosol] <=> 2-Oxoglutarate [cytosol] + All-Trans-Retinoate [extracellular space]
   Genes: SLC16A1
   Evidence: PMID 12739169

419. Transport of Kynurenic Acid
   2-Oxoglutarate [cytosol] + Kynurenic Acid [extracellular space] <=> 2-Oxoglutarate [extracellular space] + Kynurenic Acid [cytosol]
   Genes: SLC22A6 or SLC22A8

420. Transport of 2-Oxoadipate by Alpha-Ketoglutarate Antiport
   2-Oxoadipate [cytosol] + 2-Oxoglutarate [extracellular space] <=> 2-Oxoglutarate [cytosol] + 2-Oxoadipate [extracellular space]
   Note: similar transport mechanism for mitochondrial transport of 2-oxoadipate, EntrezGene ID: 89874

421. Transport of Homovanillate by Oat3
   Homovanillate [cytosol] + 2-Oxoglutarate [extracellular space] <=> 2-Oxoglutarate [cytosol] + Homovanillate [extracellular space]
   Genes: SLC22A8
   Evidence: PMID 11967025, 12679720, 21865262

422. Transport of 3-Hydroxy-Glutarate, Extracellular, Antiport
   2-Oxoglutarate [extracellular space] + 3-Hydroxy-Glutarate [cytosol] <=> 2-Oxoglutarate [cytosol] + 3-Hydroxy-Glutarate [extracellular space]
   Genes: SLC22A8
   Note: Last but not least, to increase the efflux of Glutaric acid (GA) and 3-hydroxyglutaric acids (3-OH-GA) from the CNS compartment trans-stimulation of specific transporters, such as OAT3 (Ohtsuki et al. 2002

423. Transport of 2-Hydroxy-Glutarate, Extracellular, Antiport
   2-Oxoglutarate [cytosol] + 2-Hydroxy-Glutarate [extracellular space] => 2-Oxoglutarate [extracellular space] + 2-Hydroxy-Glutarate [cytosol]
   Genes: SLC22A8
   Note: Last but not least, to increase the efflux of Glutaric acid (GA) and 3-hydroxyglutaric acids (3-OH-GA) from the CNS compartment trans-stimulation of specific transporters, such as OAT3 (Ohtsuki et al. 2002

424. Transport of 2-Hydroxy-Glutarate, Extracellular
   2-Hydroxy-Glutarate [cytosol] => 2-Hydroxy-Glutarate [extracellular space]
   Evidence: PMID 16573641
   Note: no evidence found for such reaction, but detected in urine (HMDB59655)

425. Transport by Oat1/Oat3 into Extracellular Space
   2-Oxoglutarate [cytosol] + 5-Hydroxytryptophol [extracellular space] <=> 2-Oxoglutarate [extracellular space] + 5-Hydroxytryptophol [cytosol]
   Genes: SLC22A6 or SLC22A8
   Evidence: PMID 14737013
   Note: Neurotransmitter metabolites, namely, 5-methoxyindole-3-acetic acid (5-MI-3-AA), homovanillic acid (HVA), vanilmandelic acid (VMA), 3,4-dihydroxyphenylacetic acid (DOPAC), 5-hydroxyindole-3-acetic acid (5-HI-3-AA), N-acetyl-5-hydroxytryptamine (NA-5-HTT), melatonin, 5-methoxytryptamine (5-MTT), 3,4-dihidroxymandelic acid (DHMA), 5-hydroxytryptophol, and 5-methoxytryptophol (5-MTP), but not methanephrine (MN), normethanephrine (NMN), and 3-methyltyramine (3-MT), at 2 mM, inhibited para-aminohippuric acid uptake mediated by hOAT1. On the other hand, melatonin, 5-MI-3-AA, NA-5-HTT, 5-MTT, 5-MTP, 

426. Transport of Glutarate, Extracellular, Antiport
   2-Oxoglutarate [cytosol] + Glutarate [extracellular space] => 2-Oxoglutarate [extracellular space] + Glutarate [cytosol]
   Genes: SLC22A8
   Note: Last but not least, to increase the efflux of Glutaric acid (GA) and 3-hydroxyglutaric acids (3-OH-GA) from the CNS compartment trans-stimulation of specific transporters, such as OAT3 (Ohtsuki et al. 2002

427. Transport of Glutarate, Extracellular
   Glutarate [cytosol] => Glutarate [extracellular space]
   Note: no evidence found for such reaction, but detected in urine (HMDB00661)

428. HMR 9623
   2-Oxoglutarate [cytosol] + 3Beta-Hydroxyandrost-5-En-17-One 3-Sulfate [extracellular space] => 2-Oxoglutarate [extracellular space] + 3Beta-Hydroxyandrost-5-En-17-One 3-Sulfate [cytosol]
   Genes: SLC22A7 or SLC22A11

429. HMR 9624
   2-Oxoglutarate [cytosol] + Estrone 3-Sulfate [extracellular space] => 2-Oxoglutarate [extracellular space] + Estrone 3-Sulfate [cytosol]
   Genes: SLC22A7 or SLC22A11

430. Transport of Kynurenic Acid
   Kynurenic Acid [extracellular space] <=> Kynurenic Acid [cytosol]

431. Major Facilitator (Mfs) Tcdb:2.A.1.13.1
   Formate [extracellular space] + All-Trans-Retinoate [cytosol] <=> Formate [cytosol] + All-Trans-Retinoate [extracellular space]
   Genes: SLC16A1
   Evidence: PMID 12739169

432. Major Facilitator (Mfs) Tcdb:2.A.1.13.1
   Formate [extracellular space] + (S)-Lactate [cytosol] <=> Formate [cytosol] + (S)-Lactate [extracellular space]
   Genes: SLC16A1
   Evidence: PMID 12739169

433. Major Facilitator (Mfs) Tcdb:2.A.1.13.1
   Butyrate [cytosol] + Formate [extracellular space] <=> Formate [cytosol] + Butyrate [extracellular space]
   Genes: SLC16A1
   Evidence: PMID 12739169

434. Major Facilitator (Mfs) Tcdb:2.A.1.13.1
   Butyrate [cytosol] + Pyruvate [extracellular space] <=> Pyruvate [cytosol] + Butyrate [extracellular space]
   Genes: SLC16A1
   Evidence: PMID 12739169

435. Major Facilitator (Mfs) Tcdb:2.A.1.13.1
   Butyrate [cytosol] + Propionate [extracellular space] <=> Propionate [cytosol] + Butyrate [extracellular space]
   Genes: SLC16A1
   Evidence: PMID 12739169

Subsystem: Transport, extracellular